Glycerophospholipid metabolism in Cellulosilyticum lentocellum DSM 5427
Subsystem of KBase model GCF_000178835.2, a genome-scale metabolic model of Cellulosilyticum lentocellum DSM 5427. It holds 81 reactions and 14 genes.
The model file names no subsystems; reactions are grouped by the subsystem or pathway that their identifiers have in BiGG, VMH, KEGG or MetaCyc, so a group may be only a fragment of its pathway.

1. Lysophospholipase L1 (2-acylglycerophosphoethanolamine, n-C16:1) (periplasm), EC 3.1.1.5
   H2O + 1-Acyl-sn-glycero-3-phosphoethanolamine hexadec-9-enoyl <-> H+ + Glycerophosphoethanolamine + hexadecenoate  (cytosol)
   Genes: CLOLE_RS11850

2. Lysophospholipase L2 (2-acylglycerophosphoethanolamine, n-C12:0), EC 3.1.1.5
   H2O + 2-Acyl-sn-glycero-3-phosphoethanolamine dodecanoyl <-> H+ + Glycerophosphoethanolamine + ddca  (cytosol)
   Genes: CLOLE_RS11850

3. Lysophospholipase L1 (2-acylglycerophosphoethanolamine, n-C18:1) (periplasm), EC 3.1.1.5
   H2O + L-2-Lysophosphatidylethanolamine <-> H+ + Glycerophosphoethanolamine + octadecenoate  (cytosol)
   Genes: CLOLE_RS11850

4. Lysophospholipase L2 (2-acylglycerophosphoethanolamine, n-C16:0), EC 3.1.1.5
   H2O + 2-Acyl-sn-glycero-3-phosphoethanolamine (n-C16:0) <-> H+ + Palmitate + Glycerophosphoethanolamine  (cytosol)
   Genes: CLOLE_RS11850

5. Lysophospholipase L1 (2-acylglycerophosphotidate, n-C16:0) (periplasm), EC 3.1.1.5
   H2O + 1-hexadecanoyl-sn-glycerol 3-phosphate <-> 2 H+ + Glycerol-3-phosphate + Palmitate  (cytosol)
   Genes: CLOLE_RS11850

6. Lysophospholipase L2 (2-acylglycerophosphotidate, n-C12:0), EC 3.1.1.5
   H2O + 2-dodecanoyl-sn-glycerol 3-phosphate <-> 2 H+ + Glycerol-3-phosphate + ddca  (cytosol)
   Genes: CLOLE_RS11850

7. Lysophospholipase L1 (2-acylglycerophosphotidate, n-C12:0) (periplasm), EC 3.1.1.5
   H2O + 1-dodecanoyl-sn-glycerol 3-phosphate <-> H+ + Glycerol-3-phosphate + ddca  (cytosol)
   Genes: CLOLE_RS11850

8. Lysophospholipase L2 (2-acylglycerophosphotidate, n-C18:1), EC 3.1.1.5
   H2O + 2-octadec-11-enoyl-sn-glycerol 3-phosphate <-> 2 H+ + Glycerol-3-phosphate + octadecenoate  (cytosol)
   Genes: CLOLE_RS11850

9. Lysophospholipase L1 (2-acylglycerophosphotidate, n-C18:1) (periplasm), EC 3.1.1.5
   H2O + 1-octadec-11-enoyl-sn-glycerol 3-phosphate <-> 2 H+ + Glycerol-3-phosphate + octadecenoate  (cytosol)
   Genes: CLOLE_RS11850

10. sn-Glycerol-3-phosphate:NADP+ 2-oxidoreductase, EC 1.1.1.94
   NADP + Glycerol-3-phosphate <-> NADPH + H+ + Glycerone-phosphate  (cytosol)
   Genes: CLOLE_RS11525

11. sn-Glycerol-3-phosphate:NAD+ 2-oxidoreductase, EC 1.1.1.8, 1.1.1.94
   NAD + Glycerol-3-phosphate <-> NADH + H+ + Glycerone-phosphate  (cytosol)
   Genes: CLOLE_RS11525

12. glycerol-3-phosphate acyltransferase (C18:0), EC 2.3.1.15
   H+ + Glycerol-3-phosphate + Octadecanoyl-ACP -> ACP + 1-octadecanoyl-sn-glycerol 3-phosphate  (cytosol)
   Genes: CLOLE_RS10050 and CLOLE_RS11530 and CLOLE_RS11640

13. Lysophospholipase L1 (2-acylglycerophosphotidate, n-C18:0) (periplasm), EC 3.1.1.5
   H2O + 1-octadecanoyl-sn-glycerol 3-phosphate <-> H+ + Glycerol-3-phosphate + ocdca  (cytosol)
   Genes: CLOLE_RS11850

14. Phosphatidylglycerol synthase (n-C16:0), EC 2.7.8.5
   Glycerol-3-phosphate + CDP-1,2-dihexadecanoylglycerol <-> CMP + Phosphatidylglycerophosphate dihexadecanoyl  (cytosol)
   Genes: CLOLE_RS10895 and CLOLE_RS20125

15. Phosphatidylglycerol synthase (n-C18:1), EC 2.7.8.5
   Glycerol-3-phosphate + CDP-1,2-dioctadec-11-enoylglycerol <-> CMP + Phosphatidylglycerophosphate dioctadec-11-enoyl  (cytosol)
   Genes: CLOLE_RS10895 and CLOLE_RS20125

16. Lysophospholipase L2 (2-acylglycerophosphotidate, n-C18:0), EC 3.1.1.5
   H2O + 2-octadecanoyl-sn-glycerol 3-phosphate <-> 2 H+ + Glycerol-3-phosphate + ocdca  (cytosol)
   Genes: CLOLE_RS11850

17. Lysophospholipase L2 (2-acylglycerophosphotidate, n-C16:1), EC 3.1.1.5
   H2O + 2-hexadec-9-enoyl-sn-glycerol 3-phosphate <-> 2 H+ + Glycerol-3-phosphate + hexadecenoate  (cytosol)
   Genes: CLOLE_RS11850

18. glycerol-3-phosphate acyltransferase (C12:0), EC 2.3.1.15
   Glycerol-3-phosphate + Dodecanoyl-ACP -> ACP + 1-dodecanoyl-sn-glycerol 3-phosphate  (cytosol)
   Genes: CLOLE_RS10050 and CLOLE_RS11530 and CLOLE_RS11640

19. 1-tetradecanoyl-sn-glycerol 3-phosphate O-acyltransferase (n-C12:0), EC 2.3.1.51
   H+ + Dodecanoyl-ACP + 1-dodecanoyl-sn-glycerol 3-phosphate -> ACP + 1,2-didodecanoyl-sn-glycerol 3-phosphate  (cytosol)
   Genes: CLOLE_RS10905 and CLOLE_RS18270

20. CDP-diacylglycerol synthetase (n-C12:0), EC 2.7.7.41
   CTP + 1,2-didodecanoyl-sn-glycerol 3-phosphate <-> PPi + H+ + CDP-1,2-didodecanoylglycerol  (cytosol)
   Genes: CLOLE_RS12185

21. Phosphatidylglycerol synthase (n-C12:0), EC 2.7.8.5
   Glycerol-3-phosphate + CDP-1,2-didodecanoylglycerol <-> CMP + Phosphatidylglycerophosphate didodecanoyl  (cytosol)
   Genes: CLOLE_RS10895 and CLOLE_RS20125

22. Phosphatidylglycerol synthase (n-C18:0), EC 2.7.8.5
   Glycerol-3-phosphate + CDP-1,2-dioctadecanoylglycerol <-> CMP + Phosphatidylglycerophosphate dioctadecanoyl  (cytosol)
   Genes: CLOLE_RS10895 and CLOLE_RS20125

23. phosphatidylglycerol phosphate phosphatase (n-C18:0), EC 3.1.3.27
   H2O + Phosphatidylglycerophosphate dioctadecanoyl -> Phosphate + H+ + Phosphatidylglycerol dioctadecanoyl  (cytosol)

24. Lysophospholipase L2 (2-acylglycerophosphotidate, n-C16:0), EC 3.1.1.5
   H2O + 2-hexadecanoyl-sn-glycerol 3-phosphate <-> 2 H+ + Glycerol-3-phosphate + Palmitate  (cytosol)
   Genes: CLOLE_RS11850

25. glycerol-3-phosphate acyltransferase (C14:0), EC 2.3.1.15
   Glycerol-3-phosphate + Myristoyl-ACP -> ACP + 1-tetradecanoyl-sn-glycerol 3-phosphate  (cytosol)
   Genes: CLOLE_RS10050 and CLOLE_RS11530 and CLOLE_RS11640

26. 1-tetradecanoyl-sn-glycerol 3-phosphate O-acyltransferase (n-C14:0), EC 2.3.1.51
   H+ + Myristoyl-ACP + 1-tetradecanoyl-sn-glycerol 3-phosphate -> ACP + 1,2-ditetradecanoyl-sn-glycerol 3-phosphate  (cytosol)
   Genes: CLOLE_RS10905 and CLOLE_RS18270

27. CDP-diacylglycerol synthetase (n-C14:0), EC 2.7.7.41
   CTP + 1,2-ditetradecanoyl-sn-glycerol 3-phosphate <-> PPi + H+ + CDP-1,2-ditetradecanoylglycerol  (cytosol)
   Genes: CLOLE_RS12185

28. Phosphatidylglycerol synthase (n-C14:0), EC 2.7.8.5
   Glycerol-3-phosphate + CDP-1,2-ditetradecanoylglycerol <-> CMP + Phosphatidylglycerophosphate ditetradecanoyl  (cytosol)
   Genes: CLOLE_RS10895 and CLOLE_RS20125

29. Lysophospholipase L1 (2-acylglycerophosphotidate, n-C14:0) (periplasm), EC 3.1.1.5
   H2O + 1-tetradecanoyl-sn-glycerol 3-phosphate <-> H+ + Glycerol-3-phosphate + Myristic acid  (cytosol)
   Genes: CLOLE_RS11850

30. glycerol-3-phosphate acyltransferase (C18:1), EC 2.3.1.15
   2 H+ + Glycerol-3-phosphate + Octadecenoyl-ACP -> ACP + 1-octadec-11-enoyl-sn-glycerol 3-phosphate  (cytosol)
   Genes: CLOLE_RS10050 and CLOLE_RS11530 and CLOLE_RS11640

31. 1-octadec-7-enoyl-sn-glycerol 3-phosphate O-acyltransferase (n-C18:1), EC 2.3.1.51
   H+ + Octadecenoyl-ACP + 1-octadec-11-enoyl-sn-glycerol 3-phosphate -> ACP + 1,2-dioctadec-11-enoyl-sn-glycerol 3-phosphate  (cytosol)
   Genes: CLOLE_RS10905 and CLOLE_RS18270

32. CDP-diacylglycerol synthetase (n-C18:1), EC 2.7.7.41
   CTP + 1,2-dioctadec-11-enoyl-sn-glycerol 3-phosphate <-> PPi + H+ + CDP-1,2-dioctadec-11-enoylglycerol  (cytosol)
   Genes: CLOLE_RS12185

33. Phosphatidylglycerol synthase (n-C14:1), EC 2.7.8.5
   Glycerol-3-phosphate + CDP-1,2-ditetradec-7-enoylglycerol <-> CMP + Phosphatidylglycerophosphate ditetradec-7-enoyl  (cytosol)
   Genes: CLOLE_RS10895 and CLOLE_RS20125

34. Lysophospholipase L2 (2-acylglycerophosphotidate, n-C14:0), EC 3.1.1.5
   H2O + 2-tetradecanoyl-sn-glycerol 3-phosphate <-> 2 H+ + Glycerol-3-phosphate + Myristic acid  (cytosol)
   Genes: CLOLE_RS11850

35. glycerol-3-phosphate acyltransferase (C14:1), EC 2.3.1.15
   2 H+ + Glycerol-3-phosphate + Tetradecenoyl-ACP -> ACP + 1-tetradec-7-enoyl-sn-glycerol 3-phosphate  (cytosol)
   Genes: CLOLE_RS10050 and CLOLE_RS11530 and CLOLE_RS11640

36. Lysophospholipase L1 (2-acylglycerophosphotidate, n-C14:1) (periplasm), EC 3.1.1.5
   H2O + 1-tetradec-7-enoyl-sn-glycerol 3-phosphate -> 2 H+ + Glycerol-3-phosphate + tetradecenoate  (cytosol)
   Genes: CLOLE_RS11850

37. glycerol-3-phosphate acyltransferase (C16:1), EC 2.3.1.15
   2 H+ + Glycerol-3-phosphate + Hexadecenoyl-ACP -> ACP + 1-hexadec-9-enoyl-sn-glycerol 3-phosphate  (cytosol)
   Genes: CLOLE_RS10050 and CLOLE_RS11530 and CLOLE_RS11640

38. 1-hexadec-7-enoyl-sn-glycerol 3-phosphate O-acyltransferase (n-C16:1), EC 2.3.1.51
   H+ + Hexadecenoyl-ACP + 1-hexadec-9-enoyl-sn-glycerol 3-phosphate -> ACP + 1,2-dihexadec-9-enoyl-sn-glycerol 3-phosphate  (cytosol)
   Genes: CLOLE_RS10905 and CLOLE_RS18270

39. CDP-diacylglycerol synthetase (n-C16:1), EC 2.7.7.41
   CTP + 1,2-dihexadec-9-enoyl-sn-glycerol 3-phosphate <-> PPi + H+ + CDP-1,2-dihexadec-9-enoylglycerol  (cytosol)
   Genes: CLOLE_RS12185

40. Phosphatidylglycerol synthase (n-C16:1), EC 2.7.8.5
   Glycerol-3-phosphate + CDP-1,2-dihexadec-9-enoylglycerol <-> CMP + Phosphatidylglycerophosphate dihexadec-9-enoyl  (cytosol)
   Genes: CLOLE_RS10895 and CLOLE_RS20125

41. Lysophospholipase L1 (2-acylglycerophosphotidate, n-C16:1) (periplasm), EC 3.1.1.5
   H2O + 1-hexadec-9-enoyl-sn-glycerol 3-phosphate <-> 2 H+ + Glycerol-3-phosphate + hexadecenoate  (cytosol)
   Genes: CLOLE_RS11850

42. glycerol-3-phosphate acyltransferase (C16:0), EC 2.3.1.15
   2 H+ + Glycerol-3-phosphate + Palmitoyl-ACP -> ACP + 1-hexadecanoyl-sn-glycerol 3-phosphate  (cytosol)
   Genes: CLOLE_RS10050 and CLOLE_RS11530 and CLOLE_RS11640

43. 1-hexadecanoyl-sn-glycerol 3-phosphate O-acyltransferase (n-C16:0), EC 2.3.1.51
   H+ + Palmitoyl-ACP + 1-hexadecanoyl-sn-glycerol 3-phosphate -> ACP + 1,2-dihexadecanoyl-sn-glycerol 3-phosphate  (cytosol)
   Genes: CLOLE_RS10905 and CLOLE_RS18270

44. CDP-diacylglycerol synthetase (n-C16:0), EC 2.7.7.41
   CTP + 1,2-dihexadecanoyl-sn-glycerol 3-phosphate <-> PPi + H+ + CDP-1,2-dihexadecanoylglycerol  (cytosol)
   Genes: CLOLE_RS12185

45. CTP:sn-glycerol-3-phosphate cytidylyltransferase, EC 2.7.7.39
   CTP + Glycerol-3-phosphate -> PPi + CDPglycerol  (cytosol)

46. Lysophospholipase L1 (2-acylglycerophosphoglycerol, n-C16:1) (periplasm), EC 3.1.1.5
   H2O + 1-Acyl-sn-glycero-3-phosphoglycerol hexadec-9-enoyl <-> H+ + Glycerophosphoglycerol + hexadecenoate  (cytosol)
   Genes: CLOLE_RS11850

47. Glycerophosphodiester phosphodiesterase (Glycerophosphoglycerol), EC 3.1.4.46
   H2O + Glycerophosphoglycerol -> H+ + Glycerol-3-phosphate + Glycerol  (cytosol)
   Genes: CLOLE_RS04625 and CLOLE_RS01110

48. Lysophospholipase L2 (2-acylglycerophosphoglycerol, n-C12:0), EC 3.1.1.5
   H2O + 2-Acyl-sn-glycero-3-phosphoglycerol dodecanoyl <-> H+ + ddca + Glycerophosphoglycerol  (cytosol)
   Genes: CLOLE_RS11850

49. Lysophospholipase L1 (2-acylglycerophosphoethanolamine, n-C12:0) (periplasm), EC 3.1.1.5
   H2O + 1-Acyl-sn-glycero-3-phosphoethanolamine dodecanoyl <-> H+ + Glycerophosphoethanolamine + ddca  (cytosol)
   Genes: CLOLE_RS11850

50. Lysophospholipase L2 (2-acylglycerophosphoethanolamine, n-C18:1), EC 3.1.1.5
   H2O + 2-Acyl-sn-glycero-3-phosphoethanolamine octadec-11-enoyl <-> H+ + Glycerophosphoethanolamine + octadecenoate  (cytosol)
   Genes: CLOLE_RS11850

51. Lysophospholipase L2 (2-acylglycerophosphoethanolamine, n-C14:0), EC 3.1.1.5
   H2O + 2-Acyl-sn-glycero-3-phosphoethanolamine tetradecanoyl <-> H+ + Glycerophosphoethanolamine + Myristic acid  (cytosol)
   Genes: CLOLE_RS11850

52. Lysophospholipase L2 (2-acylglycerophosphoethanolamine, n-C18:0), EC 3.1.1.5
   H2O + 2-Acyl-sn-glycero-3-phosphoethanolamine (n-C18:0) <-> H+ + Glycerophosphoethanolamine + ocdca  (cytosol)
   Genes: CLOLE_RS11850

53. Lysophospholipase L1 (2-acylglycerophosphoethanolamine, n-C14:0) (periplasm), EC 3.1.1.5
   H2O + 1-Acyl-sn-glycero-3-phosphoethanolamine tetradecanoyl <-> H+ + Glycerophosphoethanolamine + Myristic acid  (cytosol)
   Genes: CLOLE_RS11850

54. sn-Glycero-3-phosphoethanolamine glycerophosphohydrolase, EC 3.1.4.2, 3.1.4.46
   H2O + Glycerophosphoethanolamine -> H+ + Glycerol-3-phosphate + Aminoethanol  (cytosol)
   Genes: CLOLE_RS04625 and CLOLE_RS01110

55. ethanolamine ammonia-lyase (acetaldehyde-forming), EC 4.3.1.7
   Aminoethanol -> NH3 + Acetaldehyde  (cytosol)
   Genes: CLOLE_RS20500 or CLOLE_RS20495

56. Lysophospholipase L1 (2-acylglycerophosphoethanolamine, n-C16:0) (periplasm), EC 3.1.1.5
   H2O + 1-Acyl-sn-glycero-3-phosphoethanolamine hexadecanoyl <-> H+ + Palmitate + Glycerophosphoethanolamine  (cytosol)
   Genes: CLOLE_RS11850

57. Lysophospholipase L1 (2-acylglycerophosphoglycerol, n-C16:0) (periplasm), EC 3.1.1.5
   H2O + 1-Acyl-sn-glycero-3-phosphoglycerol hexadecanoyl <-> H+ + Palmitate + Glycerophosphoglycerol  (cytosol)
   Genes: CLOLE_RS11850

58. Lysophospholipase L2 (2-acylglycerophosphoglycerol, n-C16:0), EC 3.1.1.5
   H2O + 2-Acyl-sn-glycero-3-phosphoglycerol hexadecanoyl <-> H+ + Palmitate + Glycerophosphoglycerol  (cytosol)
   Genes: CLOLE_RS11850

59. Lysophospholipase L1 (2-acylglycerophosphoglycerol, n-C18:0) (periplasm), EC 3.1.1.5
   H2O + 1-Acyl-sn-glycero-3-phosphoglycerol octadecanoyl <-> H+ + ocdca + Glycerophosphoglycerol  (cytosol)
   Genes: CLOLE_RS11850

60. Lysophospholipase L2 (2-acylglycerophosphoglycerol, n-C18:0), EC 3.1.1.5
   H2O + 2-Acyl-sn-glycero-3-phosphoglycerol octadecanoyl <-> H+ + ocdca + Glycerophosphoglycerol  (cytosol)
   Genes: CLOLE_RS11850

61. Lysophospholipase L1 (2-acylglycerophosphoglycerol, n-C14:1) (periplasm), EC 3.1.1.5
   H2O + 1-Acyl-sn-glycero-3-phosphoglycerol tetradec-7-enoyl <-> H+ + Glycerophosphoglycerol + tetradecenoate  (cytosol)
   Genes: CLOLE_RS11850

62. Lysophospholipase L2 (2-acylglycerophosphoglycerol, n-C14:0), EC 3.1.1.5
   H2O + 2-Acyl-sn-glycero-3-phosphoglycerol tetradecanoyl <-> H+ + Glycerophosphoglycerol + Myristic acid  (cytosol)
   Genes: CLOLE_RS11850

63. Lysophospholipase L2 (2-acylglycerophosphoglycerol, n-C18:1), EC 3.1.1.5
   H2O + 2-Acyl-sn-glycero-3-phosphoglycerol octadec-11-enoyl <-> H+ + Glycerophosphoglycerol + octadecenoate  (cytosol)
   Genes: CLOLE_RS11850

64. Lysophospholipase L1 (2-acylglycerophosphoglycerol, n-C12:0) (periplasm), EC 3.1.1.5
   H2O + 1-Acyl-sn-glycero-3-phosphoglycerol dodecanoyl <-> H+ + ddca + Glycerophosphoglycerol  (cytosol)
   Genes: CLOLE_RS11850

65. Lysophospholipase L1 (2-acylglycerophosphoglycerol, n-C14:0) (periplasm), EC 3.1.1.5
   H2O + 1-Acyl-sn-glycero-3-phosphoglycerol tetradecanoyl <-> H+ + Glycerophosphoglycerol + Myristic acid  (cytosol)
   Genes: CLOLE_RS11850

66. Lysophospholipase L1 (2-acylglycerophosphoglycerol, n-C18:1) (periplasm), EC 3.1.1.5
   H2O + 1-Acyl-sn-glycero-3-phosphoglycerol octadec-11-enoyl <-> H+ + Glycerophosphoglycerol + octadecenoate  (cytosol)
   Genes: CLOLE_RS11850

67. Lysophospholipase L2 (2-acylglycerophosphoglycerol, n-C16:1), EC 3.1.1.5
   H2O + 2-Acyl-sn-glycero-3-phosphoglycerol hexadec-9-enoyl <-> H+ + Glycerophosphoglycerol + hexadecenoate  (cytosol)
   Genes: CLOLE_RS11850

68. Lysophospholipase L2 (2-acylglycerophosphoethanolamine, n-C16:1), EC 3.1.1.5
   H2O + 2-Acyl-sn-glycero-3-phosphoethanolamine hexadec-9-enoyl <-> H+ + Glycerophosphoethanolamine + hexadecenoate  (cytosol)
   Genes: CLOLE_RS11850

69. Lysophospholipase L1 (2-acylglycerophosphoethanolamine, n-C14:1) (periplasm), EC 3.1.1.5
   H2O + 1-Acyl-sn-glycero-3-phosphoethanolamine tetradec-7-enoyl <-> H+ + Glycerophosphoethanolamine + tetradecenoate  (cytosol)
   Genes: CLOLE_RS11850

70. 1-tetradec-7-enoyl-sn-glycerol 3-phosphate O-acyltransferase (n-C14:1), EC 2.3.1.51
   H+ + Tetradecenoyl-ACP + 1-tetradec-7-enoyl-sn-glycerol 3-phosphate -> ACP + 1,2-ditetradec-7-enoyl-sn-glycerol 3-phosphate  (cytosol)
   Genes: CLOLE_RS10905 and CLOLE_RS18270

71. CDP-diacylglycerol synthetase (n-C14:1), EC 2.7.7.41
   CTP + 1,2-ditetradec-7-enoyl-sn-glycerol 3-phosphate <-> PPi + H+ + CDP-1,2-ditetradec-7-enoylglycerol  (cytosol)
   Genes: CLOLE_RS12185

72. 1-octadecanoyl-sn-glycerol 3-phosphate O-acyltransferase (n-C18:0), EC 2.3.1.51
   2 H+ + Octadecanoyl-ACP + 1-octadecanoyl-sn-glycerol 3-phosphate -> ACP + 1,2-dioctadecanoyl-sn-glycerol 3-phosphate  (cytosol)
   Genes: CLOLE_RS10905 and CLOLE_RS18270

73. CDP-diacylglycerol synthetase (n-C18:0), EC 2.7.7.41
   CTP + 1,2-dioctadecanoyl-sn-glycerol 3-phosphate <-> PPi + H+ + CDP-1,2-dioctadecanoylglycerol  (cytosol)
   Genes: CLOLE_RS12185

74. Phosphatidylserine syntase (n-C18:0), EC 2.7.8.8
   L-Serine + CDP-1,2-dioctadecanoylglycerol -> CMP + 2 H+ + phosphatidylserine dioctadecanoyl  (cytosol)

75. Phosphatidylserine decarboxylase (n-C18:0), EC 4.1.1.65
   2 H+ + phosphatidylserine dioctadecanoyl -> CO2 + phosphatidylethanolamine dioctadecanoyl  (cytosol)

76. Phosphatidate phosphatase (n-C18:0), EC 3.1.3.4
   H2O + 1,2-dioctadecanoyl-sn-glycerol 3-phosphate -> Phosphate + H+ + 1,2-Diacyl-sn-glycerol dioctadecanoyl  (cytosol)

77. sn-Glycero-3-phosphocholine glycerophosphohydrolase, EC 3.1.4.2, 3.1.4.46
   H2O + Glycerophosphocholine -> H+ + Glycerol-3-phosphate + Choline  (cytosol)
   Genes: CLOLE_RS04625 and CLOLE_RS01110

78. Lysophospholipase L2 (2-acylglycerophosphoglycerol, n-C14:1), EC 3.1.1.5
   H2O + 2-Acyl-sn-glycero-3-phosphoglycerol tetradec-7-enoyl -> H+ + Glycerophosphoglycerol + tetradecenoate  (cytosol)
   Genes: CLOLE_RS11850

79. Lysophospholipase L2 (2-acylglycerophosphoethanolamine, n-C14:1), EC 3.1.1.5
   H2O + 2-Acyl-sn-glycero-3-phosphoethanolamine tetradec-7-enoyl -> H+ + Glycerophosphoethanolamine + tetradecenoate  (cytosol)
   Genes: CLOLE_RS11850

80. Lysophospholipase L1 (2-acylglycerophosphoethanolamine, n-C18:0) (periplasm), EC 3.1.1.5
   H2O + H+ + L-2-Lysophosphatidylethanolamine -> Glycerophosphoethanolamine + ocdca  (cytosol)
   Genes: CLOLE_RS11850

81. Lysophospholipase L2 (2-acylglycerophosphotidate, n-C14:1), EC 3.1.1.5
   H2O + 2-tetradec-7-enoyl-sn-glycerol 3-phosphate -> 2 H+ + Glycerol-3-phosphate + tetradecenoate  (cytosol)
   Genes: CLOLE_RS11850